Pathway: Degradation of aromatic compounds - Perca flavescens (yellow perch)
KEGG pathway pflv01220
Organism: Perca flavescens (yellow perch) (Eukaryotes > Animals > Fishes > other Teleostei)
The steps and any description are KEGG's general ones. This genome's genes are matched to them by orthology.
Class: Pathway map

Microorganisms are known to be capable of degrading diverse chemical substances including man-made chemicals in the environment that are mostly aromatic compounds. This diagram illustrates combination patterns of reaction modules for biodegradation of aromatic compounds, consisting of three main types of ring dihydroxylation modules, followed by meta- or ortho-cleavage modules, together with an optional preprocessing module for converting methyl group to carboxyl group on the aromatic ring.

Reactions
* epsilon-Caprolactone => 6-Hydroxyhexanoic acid. epsilon-Caprolactone + H2O <=> 6-Hydroxyhexanoic acid (R03751, EC 3.1.1.17). Catalysed by gluconolactonase: rgn (114551279).
* 6-Hydroxyhexanoic acid => Adipate semialdehyde. 6-Hydroxyhexanoic acid + NADP+ <=> Adipate semialdehyde + NADPH + H+ (R05231, EC 1.1.1.2). Catalysed by alcohol dehydrogenase (NADP+): akr1a1a (114555805), akr1a1b (114561866).
* 1-Hydroxymethylnaphthalene => 1-Naphthaldehyde. 1-Hydroxymethylnaphthalene + NAD+ <=> 1-Naphthaldehyde + NADH + H+ (R06917, EC 1.1.1.1). Catalysed by S-(hydroxymethyl)glutathione dehydrogenase / alcohol dehydrogenase: 114547424, 114547425, 114547427, 114562718, 114562719.
* (2-Naphthyl)methanol => 2-Naphthaldehyde. (2-Naphthyl)methanol + NAD+ <=> 2-Naphthaldehyde + NADH + H+ (R06927, EC 1.1.1.1). Catalysed by S-(hydroxymethyl)glutathione dehydrogenase / alcohol dehydrogenase: 114547424, 114547425, 114547427, 114562718, 114562719.
